Pathway: Nucleotide metabolism - Blattabacterium sp. (Blaberus giganteus)
KEGG pathway bbg01232
Organism: Blattabacterium sp. (Blaberus giganteus) (Prokaryotes > Bacteria > Bacteroidota > Blattabacterium)
Derived from the reference map by orthology, which does not show that the pathway is active here.
Class: Pathway map

Deoxyribonucleotide biosynthesis, ADP/GDP/CDP/UDP => dATP/dGTP/dCTP/dUTP (module M00053, complete in this genome)
(1) ADP => dADP. dADP + Thioredoxin disulfide + H2O <=> Thioredoxin + ADP (R02017, EC 1.17.4.1). Catalysed by ribonucleoside-diphosphate reductase alpha chain: nrdA (BGIGA_323); ribonucleoside-diphosphate reductase beta chain: nrdF (BGIGA_p004).
(2) dADP <=> dATP. ATP + dADP <=> ADP + dATP (R01137, EC 2.7.4.6). Catalysed by nucleoside-diphosphate kinase: ndk (BGIGA_183).
(3) New starting compound: GDP => dGDP. dGDP + Thioredoxin disulfide + H2O <=> GDP + Thioredoxin (R02019, EC 1.17.4.1). Catalysed by ribonucleoside-diphosphate reductase alpha chain: nrdA; ribonucleoside-diphosphate reductase beta chain: nrdF.
(4) dGDP <=> dGTP. ATP + dGDP <=> ADP + dGTP (R01857, EC 2.7.4.6). Catalysed by nucleoside-diphosphate kinase: ndk.
(5) New starting compound: CDP => dCDP. dCDP + Thioredoxin disulfide + H2O <=> Thioredoxin + CDP (R02024, EC 1.17.4.1). Catalysed by ribonucleoside-diphosphate reductase alpha chain: nrdA; ribonucleoside-diphosphate reductase beta chain: nrdF.
(6) dCDP <=> dCTP. ATP + dCDP <=> ADP + dCTP (R02326, EC 2.7.4.6). Catalysed by nucleoside-diphosphate kinase: ndk.
(7) New starting compound: UDP <=> dUDP. dUDP + Thioredoxin disulfide + H2O <=> Thioredoxin + UDP (R02018, EC 1.17.4.1). Catalysed by ribonucleoside-diphosphate reductase alpha chain: nrdA; ribonucleoside-diphosphate reductase beta chain: nrdF.
(8) dUDP <=> dUTP. ATP + dUDP <=> ADP + dUTP (R02331, EC 2.7.4.6). Catalysed by nucleoside-diphosphate kinase: ndk.

Guanine ribonucleotide biosynthesis, IMP => GDP,GTP (module M00050, complete in this genome)
(1) IMP => Xanthosine 5'-phosphate. IMP + NAD+ + H2O <=> Xanthosine 5'-phosphate + NADH + H+ (R01130, EC 1.1.1.205). Catalysed by IMP dehydrogenase: guaB (BGIGA_466).
(2) Xanthosine 5'-phosphate => GMP. ATP + Xanthosine 5'-phosphate + Ammonia <=> AMP + Diphosphate + GMP (R01230, EC 6.3.5.2). Catalysed by GMP synthase (glutamine-hydrolysing): guaA (BGIGA_158). Alternatively: ATP + Xanthosine 5'-phosphate + L-Glutamine + H2O <=> AMP + Diphosphate + GMP + L-Glutamate (R01231, EC 6.3.5.2). Catalysed by GMP synthase (glutamine-hydrolysing): guaA.
(3) GMP <=> GDP. ATP + GMP <=> ADP + GDP (R00332, EC 2.7.4.8). Catalysed by guanylate kinase: gmk (BGIGA_336).
(4) GDP <=> GTP. ATP + GDP <=> ADP + GTP (R00330, EC 2.7.4.6). Catalysed by nucleoside-diphosphate kinase: ndk.

Pyrimidine ribonucleotide biosynthesis, UMP => UDP/UTP,CDP/CTP (module M00052, complete in this genome)
(1) UMP <=> UDP. ATP + UMP <=> ADP + UDP (R00158, EC 2.7.4.22). Catalysed by uridylate kinase: pyrH (BGIGA_506).
(2) UDP <=> UTP. ATP + UDP <=> ADP + UTP (R00156, EC 2.7.4.6). Catalysed by nucleoside-diphosphate kinase: ndk.
(3) UTP => CTP. ATP + UTP + Ammonia <=> ADP + Orthophosphate + CTP (R00571, EC 6.3.4.2). Catalysed by CTP synthase: pyrG (BGIGA_408). Alternatively: ATP + UTP + L-Glutamine + H2O <=> ADP + Orthophosphate + CTP + L-Glutamate (R00573, EC 6.3.4.2). Catalysed by CTP synthase: pyrG.
(4) CTP <=> CDP. ATP + CDP <=> ADP + CTP (R00570, EC 2.7.4.6). Catalysed by nucleoside-diphosphate kinase: ndk.

Adenine ribonucleotide biosynthesis, IMP => ADP,ATP (module M00049, complete in this genome)
(1) IMP => N6-(1,2-Dicarboxyethyl)-AMP. GTP + IMP + L-Aspartate <=> GDP + Orthophosphate + N6-(1,2-Dicarboxyethyl)-AMP (R01135, EC 6.3.4.4). Catalysed by adenylosuccinate synthase: purA (BGIGA_148).
(2) N6-(1,2-Dicarboxyethyl)-AMP => AMP. N6-(1,2-Dicarboxyethyl)-AMP <=> Fumarate + AMP (R01083, EC 4.3.2.2). Catalysed by adenylosuccinate lyase: purB (BGIGA_149).
(3) AMP <=> ADP. ATP + AMP <=> 2 ADP (R00127, EC 2.7.4.3). Catalysed by adenylate kinase: adk (BGIGA_411).
(4) ADP <=> ATP. ATP + NDP <=> ADP + Nucleoside triphosphate (R00331, EC 2.7.4.6). Catalysed by nucleoside-diphosphate kinase: ndk.

Pyrimidine deoxyribonucleotide biosynthesis, UDP => dTTP (module M00938, partly present)
(1) UDP <=> dUDP. Reaction R02018 (nrdA, nrdF), as in step 7 of module M00053.
(2) dUDP <=> dUTP. Reaction R02331 (ndk), as in step 8 of module M00053.
(3) dUTP => dUMP. dUTP + H2O <=> dUMP + Diphosphate (R02100, EC 3.6.1.23). Catalysed by dUTP diphosphatase: dut (BGIGA_p001).
(4) dUMP => dTMP. dUMP + 5,10-Methylenetetrahydrofolate <=> Dihydrofolate + dTMP (R02101, EC 2.1.1.45). Catalysed by thymidylate synthase: thyA (BGIGA_138).
(5) dTMP => dTDP. Reaction R02094. No gene is listed for this step.
(6) dTDP <=> dTTP. ATP + dTDP <=> ADP + dTTP (R02093, EC 2.7.4.6). Catalysed by nucleoside-diphosphate kinase: ndk.

Guanine ribonucleotide degradation, GMP => Urate (module M00959, partly present)
(1) GMP => Guanosine. GMP + H2O <=> Guanosine + Orthophosphate (R01227, EC 3.1.3.5). Catalysed by 5'/3'-nucleotidase: surE (BGIGA_146).
(2) Guanosine <=> Guanine. Guanosine + Orthophosphate <=> Guanine + alpha-D-Ribose 1-phosphate (R02147, EC 2.4.2.1). Catalysed by purine-nucleoside phosphorylase: xapA (BGIGA_258).
(3) Guanine => Xanthine. Reaction R01676. No gene is listed for this step.
(4) Xanthine => Urate. Reaction R02103 or R02107. No gene is listed for this step.

Further reactions
* IMP => Inosine. IMP + H2O <=> Inosine + Orthophosphate (R01126, EC 3.1.3.5). Catalysed by 5'/3'-nucleotidase: surE.
* AMP => Adenosine. AMP + H2O <=> Adenosine + Orthophosphate (R00183, EC 3.1.3.5). Catalysed by 5'/3'-nucleotidase: surE.
* Inosine <=> Hypoxanthine. Inosine + Orthophosphate <=> Hypoxanthine + alpha-D-Ribose 1-phosphate (R01863, EC 2.4.2.1). Catalysed by purine-nucleoside phosphorylase: xapA.
* dGMP => Deoxyguanosine. dGMP + H2O <=> Deoxyguanosine + Orthophosphate (R01968, EC 3.1.3.5). Catalysed by 5'/3'-nucleotidase: surE.
* Deoxyguanosine <=> Guanine. Deoxyguanosine + Orthophosphate <=> Guanine + 2-Deoxy-D-ribose 1-phosphate (R01969, EC 2.4.2.1). Catalysed by purine-nucleoside phosphorylase: xapA.
* dGMP <=> dGDP. ATP + dGMP <=> ADP + dGDP (R02090, EC 2.7.4.8). Catalysed by guanylate kinase: gmk.
* Cytosine => Uracil. Cytosine + H2O <=> Uracil + Ammonia (R00974, EC 3.5.4.1). Catalysed by cytosine/creatinine deaminase: BGIGA_281.
* UMP => Uridine. UMP + H2O <=> Uridine + Orthophosphate (R00963, EC 3.1.3.5). Catalysed by 5'/3'-nucleotidase: surE.
* CMP => Cytidine. CMP + H2O <=> Cytidine + Orthophosphate (R00511, EC 3.1.3.5). Catalysed by 5'/3'-nucleotidase: surE.
* CMP <=> CDP. ATP + CMP <=> ADP + CDP (R00512, EC 2.7.4.25). Catalysed by CMP/dCMP kinase: cmk (BGIGA_568).
* dCMP => dUMP. dCMP + H2O <=> dUMP + Ammonia (R01663, EC 3.5.4.12). Catalysed by dCMP deaminase: comEB (BGIGA_131).
* dUMP => Deoxyuridine. dUMP + H2O <=> Deoxyuridine + Orthophosphate (R02102, EC 3.1.3.5). Catalysed by 5'/3'-nucleotidase: surE.
* dCMP => Deoxycytidine. dCMP + H2O <=> Deoxycytidine + Orthophosphate (R01664, EC 3.1.3.5). Catalysed by 5'/3'-nucleotidase: surE.
* dCMP <=> dCDP. ATP + dCMP <=> ADP + dCDP (R01665, EC 2.7.4.25). Catalysed by CMP/dCMP kinase: cmk.
* dTMP => Thymidine. dTMP + H2O <=> Thymidine + Orthophosphate (R01569, EC 3.1.3.5). Catalysed by 5'/3'-nucleotidase: surE.
* Adenosine <=> Adenine. Adenosine + Orthophosphate <=> Adenine + alpha-D-Ribose 1-phosphate (R01561, EC 2.4.2.1). Catalysed by purine-nucleoside phosphorylase: xapA.
* Xanthosine 5'-phosphate => Xanthosine. Xanthosine 5'-phosphate + H2O <=> Xanthosine + Orthophosphate (R02719, EC 3.1.3.5). Catalysed by 5'/3'-nucleotidase: surE.
* Xanthosine <=> Xanthine. Xanthosine + Orthophosphate <=> Xanthine + alpha-D-Ribose 1-phosphate (R02297, EC 2.4.2.1). Catalysed by purine-nucleoside phosphorylase: xapA.
* dIDP <=> dITP. ATP + dIDP <=> ADP + dITP (R03530, EC 2.7.4.6). Catalysed by nucleoside-diphosphate kinase: ndk.
* 2'-Deoxyinosine 5'-phosphate => Deoxyinosine. 2'-Deoxyinosine 5'-phosphate + H2O <=> Deoxyinosine + Orthophosphate (R12958, EC 3.1.3.5). Catalysed by 5'/3'-nucleotidase: surE.
* Deoxyinosine <=> Hypoxanthine. Deoxyinosine + Orthophosphate <=> Hypoxanthine + 2-Deoxy-D-ribose 1-phosphate (R02748, EC 2.4.2.1). Catalysed by purine-nucleoside phosphorylase: xapA.
* IDP <=> ITP. ATP + IDP <=> ADP + ITP (R00722, EC 2.7.4.6). Catalysed by nucleoside-diphosphate kinase: ndk.
* dAMP <=> dADP. ATP + dAMP <=> ADP + dADP (R01547, EC 2.7.4.3). Catalysed by adenylate kinase: adk.
* dAMP => Deoxyadenosine. dAMP + H2O <=> Deoxyadenosine + Orthophosphate (R02088, EC 3.1.3.5). Catalysed by 5'/3'-nucleotidase: surE.
* Deoxyadenosine <=> Adenine. Deoxyadenosine + Orthophosphate <=> Adenine + 2-Deoxy-D-ribose 1-phosphate (R02557, EC 2.4.2.1). Catalysed by purine-nucleoside phosphorylase: xapA.

Modules complete in this genome
* Adenine ribonucleotide biosynthesis, IMP => ADP,ATP (M00049)
* Guanine ribonucleotide biosynthesis, IMP => GDP,GTP (M00050)
* Pyrimidine ribonucleotide biosynthesis, UMP => UDP/UTP,CDP/CTP (M00052)
* Deoxyribonucleotide biosynthesis, ADP/GDP/CDP/UDP => dATP/dGTP/dCTP/dUTP (M00053)
